One subsystem of 2702.478 (emmamglass/bacterialvaginosis_interactions), a genome-scale metabolic model of Gardnerella vaginalis: 3 reactions and 5 genes.
The model file names no subsystems; reactions are grouped by the subsystem or pathway that their identifiers have in BiGG, VMH, KEGG or MetaCyc, so a group may be only a fragment of its pathway.
The model names genes by KEGG entries, such as gvh:HMPREF9231_0806. These are probably homologs, not this organism's own genes.

1. ATP:carbamate phosphotransferase, EC 2.7.2.2
   Carbamate + ATP <-> ADP + Carbamoylphosphate  (cytosol)
   Genes: haxi:HAALTHF_04080n or gvh:HMPREF9231_0806 or gvh:HMPREF9231_0807

2. reduced ferredoxin:dinitrogen oxidoreductase (ATP-hydrolysing), EC 1.18.6.1
   N2 + 8 Reducedferredoxin + 16 H2O + 16 ATP <-> 8 Oxidizedferredoxin + H2 + 16 ADP + 16 Phosphate + 2 NH3 + 6 H+  (cytosol)
   Genes: cyp:PCC8801_1785

3. ammonium-hydroxide:NADP+ oxidoreductase, EC 1.7.1.4
   Nitrite + 3 NADH + 4 H+ -> NH4OH + H2O + 3 NAD  (cytosol)
   Genes: mbur:EQU24_12640

Subsystem: Nitrogen metabolism